bin28.fa_assembly.RAST.mdl (vicru93/Community-scale-metabolic-modelling-in-AD): Cofactor and Prosthetic Group Biosynthesis
Organism: an organism or community that the file does not name
6 reactions and 4 genes.
The model file names no subsystems; reactions are grouped by the subsystem or pathway that their identifiers have in BiGG, VMH, KEGG or MetaCyc, so a group may be only a fragment of its pathway.

- ATP + 1-Deoxy-D-xylulose -> ADP + H+ + 1-deoxy-D-xylulose5-phosphate in the cytosol. 1-Deoxy-D-xylulose kinase (EC 2.7.1.-), encoded by bin28.fa_assembly.RAST.CDS.139 and bin28.fa_assembly.RAST.CDS.1253_mRNA and bin28.fa_assembly.RAST.CDS.1253 and bin28.fa_assembly.RAST.CDS.139_mRNA. Rhea 27991; MetaNetX MNXR97832.
- 2-Octaprenyl-6-methoxyphenol + 3 H2O + 2 ATP + NAD -> 2-Octaprenyl-6-methoxy-1,4-benzoquinol + NADH + 2 ADP + 2 Phosphate + 3 H+ in the cytosol. 2-octaprenyl-6-methoxyphenol hydroxylase (anaerobic), no gene assigned. MetaNetX MNXR138672.
- ProtoporphyrinogenIX + 3 Fumarate -> Protoporphyrin + 3 Succinate in the cytosol. protoporphyrinogen oxidase (anaerobic) (EC 1.3.3.4), no gene assigned. MetaNetX MNXR103130.
- S-Adenosyl-L-methionine + 2-Demethylmenaquinone 8 -> S-Adenosyl-homocysteine + H+ + Menaquinone 8 in the cytosol. S-adenosylmethione:2-demethylmenaquinone methyltransferase, no gene assigned. MetaNetX MNXR95823.
- 2-Octaprenyl3-methyl-6-methoxy- 1,4-benzoquinol + 3 H2O + 2 ATP + NAD -> NADH + 2 ADP + 2 Phosphate + 3 H+ + 2-Octaprenyl-3-methyl-5-hydroxy-6-methoxy-1,4-benzoquinol in the cytosol. 2-Octaprenyl-3-methyl-6-methoxy-1,4-benzoquinol hydroxylase (anaerobic), no gene assigned. MetaNetX MNXR138670.
- 2-Octaprenylphenol + 3 H2O + 2 ATP + NAD -> 2-Octaprenyl-6-hydroxyphenol + NADH + 2 ADP + 2 Phosphate + 3 H+ in the cytosol. 2-Octaprenylphenol hydroxylase (anaerobic), no gene assigned. MetaNetX MNXR102204.

Genes: bin28.fa_assembly.RAST.CDS.139, bin28.fa_assembly.RAST.CDS.1253_mRNA, bin28.fa_assembly.RAST.CDS.1253, bin28.fa_assembly.RAST.CDS.139_mRNA